CFT073 (PaulineGHG/aucomana): indole-3-acetate biosynthesis II
Organism: an organism or community that the file does not name
3 reactions and 13 genes.

- (indol-3-yl)acetonitrile + 2 H2O → (indol-3-yl)acetate + ammonium in the cytosol. 3-Indoleacetonitrile aminohydrolase, encoded by c0716.
- (indol-3-yl)acetamide + H2O → (indol-3-yl)acetate + ammonium in the cytosol. Putative amidase, encoded by (c2457) or (c5274) or (c3784) or (c0716) or (c0369) or (c3411) or (c3725) or (c1067).
- L-tryptophan + 2-oxoglutarate ⇌ (indol-3-yl)pyruvate + L-glutamate in the cytosol. Aspartate aminotransferase, encoded by (c5031) or (c1070) or (c2831) or (c2916) or (c1863).